One subsystem of EMBL GEMs Filifactor alocis ATCC 35896, a genome-scale metabolic model of Filifactor alocis ATCC 35896: 3 reactions.
The model file names no subsystems; reactions are grouped by the subsystem or pathway that their identifiers have in BiGG, VMH, KEGG or MetaCyc, so a group may be only a fragment of its pathway.

1. Dihydroneopterin aldolase
   Dihydroneopterin => Glycolaldehyde + 2 Amino 4 hydroxy 6 hydroxymethyl 7 8 dihydropteridine  (cytosol)

2. Dihydropteroate synthase
   4-Aminobenzoate + 2 Amino 4 hydroxy 6 hydroxymethyl 7 8 dihydropteridine => Dihydropteroate + H2O  (cytosol)

3. PABB, EC 2.6.1.85
   Chorismate + Ammonium => 4-amino-4-deoxychorismate + H2O  (cytosol)

Subsystem: Folate biosynthesis